# Fatty acid metabolism - Macrococcoides caseolyticum
KEGG pathway mcl01212
Organism: Macrococcoides caseolyticum (Prokaryotes > Bacteria > Bacilli > Macrococcoides)
The steps and any description are KEGG's general ones. This genome's genes are matched to them by orthology.
Class: Pathway map

Fatty acid biosynthesis, elongation (module M00083, complete in this genome):
(1) Acetyl-[acyl-carrier protein] + Malonyl-[acyl-carrier protein] => Acetoacetyl-[acp]. Acetyl-[acyl-carrier protein] + Malonyl-[acyl-carrier protein] <=> Acetoacetyl-[acp] + CO2 + Acyl-carrier protein (R04355, EC 2.3.1.179). Catalysed by 3-oxoacyl-[acyl-carrier-protein] synthase II: MCCL_0604.
(2) Acetoacetyl-[acp] => (3R)-3-Hydroxybutanoyl-[acyl-carrier protein]. (3R)-3-Hydroxybutanoyl-[acyl-carrier protein] + NADP+ <=> Acetoacetyl-[acp] + NADPH + H+ (R04533, EC 1.1.1.100). Catalysed by 3-oxoacyl-[acyl-carrier protein] reductase: MCCL_0412, fabG (MCCL_0816), MCCL_0871.
(3) (3R)-3-Hydroxybutanoyl-[acyl-carrier protein] => But-2-enoyl-[acyl-carrier protein]. (3R)-3-Hydroxybutanoyl-[acyl-carrier protein] <=> But-2-enoyl-[acyl-carrier protein] + H2O (R04428, EC 4.2.1.59). Catalysed by 3-hydroxyacyl-[acyl-carrier-protein] dehydratase: fabA (MCCL_1754).
(4) But-2-enoyl-[acyl-carrier protein] => Butyryl-[acp]. Butyryl-[acp] + NAD+ <=> But-2-enoyl-[acyl-carrier protein] + NADH + H+ (R04429, EC 1.3.1.9). Catalysed by enoyl-[acyl-carrier protein] reductase I: MCCL_0625. Alternatively: Butyryl-[acp] + NADP+ <=> But-2-enoyl-[acyl-carrier protein] + NADPH + H+ (R04430, EC 1.3.1.10). Catalysed by enoyl-[acyl-carrier protein] reductase I: MCCL_0625.
(5) Butyryl-[acp] + Malonyl-[acyl-carrier protein] => 3-Oxohexanoyl-[acp]. Butyryl-[acp] + Malonyl-[acyl-carrier protein] <=> 3-Oxohexanoyl-[acp] + CO2 + Acyl-carrier protein (R04952, EC 2.3.1.179). Catalysed by 3-oxoacyl-[acyl-carrier-protein] synthase II: MCCL_0604.
(6) 3-Oxohexanoyl-[acp] => (3R)-3-Hydroxyhexanoyl-[acyl-carrier protein]. (3R)-3-Hydroxyhexanoyl-[acyl-carrier protein] + NADP+ <=> 3-Oxohexanoyl-[acp] + NADPH + H+ (R04953, EC 1.1.1.100). Catalysed by 3-oxoacyl-[acyl-carrier protein] reductase: MCCL_0412, fabG, MCCL_0871.
(7) (3R)-3-Hydroxyhexanoyl-[acyl-carrier protein] => trans-Hex-2-enoyl-[acp]. (3R)-3-Hydroxyhexanoyl-[acyl-carrier protein] <=> trans-Hex-2-enoyl-[acp] + H2O (R04954, EC 4.2.1.59). Catalysed by 3-hydroxyacyl-[acyl-carrier-protein] dehydratase: fabA.
(8) trans-Hex-2-enoyl-[acp] => Hexanoyl-[acp]. Hexanoyl-[acp] + NAD+ <=> trans-Hex-2-enoyl-[acp] + NADH + H+ (R04955, EC 1.3.1.9). Catalysed by enoyl-[acyl-carrier protein] reductase I: MCCL_0625. Alternatively: Hexanoyl-[acp] + NADP+ <=> trans-Hex-2-enoyl-[acp] + NADPH + H+ (R04956, EC 1.3.1.10). Catalysed by enoyl-[acyl-carrier protein] reductase I: MCCL_0625.
(9) Hexanoyl-[acp] + Malonyl-[acyl-carrier protein] => 3-Oxooctanoyl-[acp]. Hexanoyl-[acp] + Malonyl-[acyl-carrier protein] <=> 3-Oxooctanoyl-[acp] + CO2 + Acyl-carrier protein (R04957, EC 2.3.1.179). Catalysed by 3-oxoacyl-[acyl-carrier-protein] synthase II: MCCL_0604.
(10) 3-Oxooctanoyl-[acp] => (3R)-3-Hydroxyoctanoyl-[acyl-carrier protein]. (3R)-3-Hydroxyoctanoyl-[acyl-carrier protein] + NADP+ <=> 3-Oxooctanoyl-[acp] + NADPH + H+ (R04536, EC 1.1.1.100). Catalysed by 3-oxoacyl-[acyl-carrier protein] reductase: MCCL_0412, fabG, MCCL_0871.
(11) (3R)-3-Hydroxyoctanoyl-[acyl-carrier protein] => trans-Oct-2-enoyl-[acp]. (3R)-3-Hydroxyoctanoyl-[acyl-carrier protein] <=> trans-Oct-2-enoyl-[acp] + H2O (R04537, EC 4.2.1.59). Catalysed by 3-hydroxyacyl-[acyl-carrier-protein] dehydratase: fabA.
(12) trans-Oct-2-enoyl-[acp] => Octanoyl-[acp]. Octanoyl-[acp] + NAD+ <=> trans-Oct-2-enoyl-[acp] + NADH + H+ (R04958, EC 1.3.1.9). Catalysed by enoyl-[acyl-carrier protein] reductase I: MCCL_0625. Alternatively: Octanoyl-[acp] + NADP+ <=> trans-Oct-2-enoyl-[acp] + NADPH + H+ (R04959, EC 1.3.1.10). Catalysed by enoyl-[acyl-carrier protein] reductase I: MCCL_0625.
(13) Octanoyl-[acp] + Malonyl-[acyl-carrier protein] => 3-Oxodecanoyl-[acp]. Octanoyl-[acp] + Malonyl-[acyl-carrier protein] <=> 3-Oxodecanoyl-[acp] + CO2 + Acyl-carrier protein (R04960, EC 2.3.1.179). Catalysed by 3-oxoacyl-[acyl-carrier-protein] synthase II: MCCL_0604.
(14) 3-Oxodecanoyl-[acp] => (3R)-3-Hydroxydecanoyl-[acyl-carrier protein]. (3R)-3-Hydroxydecanoyl-[acyl-carrier protein] + NADP+ <=> 3-Oxodecanoyl-[acp] + NADPH (R04534, EC 1.1.1.100). Catalysed by 3-oxoacyl-[acyl-carrier protein] reductase: MCCL_0412, fabG, MCCL_0871.
(15) (3R)-3-Hydroxydecanoyl-[acyl-carrier protein] => trans-Dec-2-enoyl-[acp]. (3R)-3-Hydroxydecanoyl-[acyl-carrier protein] <=> trans-Dec-2-enoyl-[acp] + H2O (R04535, EC 4.2.1.59). Catalysed by 3-hydroxyacyl-[acyl-carrier-protein] dehydratase: fabA.
(16) trans-Dec-2-enoyl-[acp] => Decanoyl-[acp]. Decanoyl-[acp] + NAD+ <=> trans-Dec-2-enoyl-[acp] + NADH + H+ (R04961, EC 1.3.1.9). Catalysed by enoyl-[acyl-carrier protein] reductase I: MCCL_0625. Alternatively: Decanoyl-[acp] + NADP+ <=> trans-Dec-2-enoyl-[acp] + NADPH + H+ (R04962, EC 1.3.1.10). Catalysed by enoyl-[acyl-carrier protein] reductase I: MCCL_0625.
(17) Decanoyl-[acp] + Malonyl-[acyl-carrier protein] => 3-Oxododecanoyl-[acp]. Decanoyl-[acp] + Malonyl-[acyl-carrier protein] <=> 3-Oxododecanoyl-[acp] + CO2 + Acyl-carrier protein (R04963, EC 2.3.1.179). Catalysed by 3-oxoacyl-[acyl-carrier-protein] synthase II: MCCL_0604.
(18) 3-Oxododecanoyl-[acp] => (3R)-3-Hydroxydodecanoyl-[acyl-carrier protein]. (3R)-3-Hydroxydodecanoyl-[acyl-carrier protein] + NADP+ <=> 3-Oxododecanoyl-[acp] + NADPH + H+ (R04964, EC 1.1.1.100). Catalysed by 3-oxoacyl-[acyl-carrier protein] reductase: MCCL_0412, fabG, MCCL_0871.
(19) (3R)-3-Hydroxydodecanoyl-[acyl-carrier protein] => trans-Dodec-2-enoyl-[acp]. (3R)-3-Hydroxydodecanoyl-[acyl-carrier protein] <=> trans-Dodec-2-enoyl-[acp] + H2O (R04965, EC 4.2.1.59). Catalysed by 3-hydroxyacyl-[acyl-carrier-protein] dehydratase: fabA.
(20) trans-Dodec-2-enoyl-[acp] => Dodecanoyl-[acyl-carrier protein]. Dodecanoyl-[acyl-carrier protein] + NAD+ <=> trans-Dodec-2-enoyl-[acp] + NADH + H+ (R04724, EC 1.3.1.9). Catalysed by enoyl-[acyl-carrier protein] reductase I: MCCL_0625. Alternatively: Dodecanoyl-[acyl-carrier protein] + NADP+ <=> trans-Dodec-2-enoyl-[acp] + NADPH + H+ (R04725, EC 1.3.1.10). Catalysed by enoyl-[acyl-carrier protein] reductase I: MCCL_0625.
(21) Dodecanoyl-[acyl-carrier protein] + Malonyl-[acyl-carrier protein] => 3-Oxotetradecanoyl-[acp]. Dodecanoyl-[acyl-carrier protein] + Malonyl-[acyl-carrier protein] <=> 3-Oxotetradecanoyl-[acp] + CO2 + Acyl-carrier protein (R04726, EC 2.3.1.179). Catalysed by 3-oxoacyl-[acyl-carrier-protein] synthase II: MCCL_0604.
(22) 3-Oxotetradecanoyl-[acp] => (3R)-3-Hydroxytetradecanoyl-[acyl-carrier protein]. (3R)-3-Hydroxytetradecanoyl-[acyl-carrier protein] + NADP+ <=> 3-Oxotetradecanoyl-[acp] + NADPH + H+ (R04566, EC 1.1.1.100). Catalysed by 3-oxoacyl-[acyl-carrier protein] reductase: MCCL_0412, fabG, MCCL_0871.
(23) (3R)-3-Hydroxytetradecanoyl-[acyl-carrier protein] => trans-Tetradec-2-enoyl-[acp]. (3R)-3-Hydroxytetradecanoyl-[acyl-carrier protein] <=> trans-Tetradec-2-enoyl-[acp] + H2O (R04568, EC 4.2.1.59). Catalysed by 3-hydroxyacyl-[acyl-carrier-protein] dehydratase: fabA.
(24) trans-Tetradec-2-enoyl-[acp] => Tetradecanoyl-[acp]. Tetradecanoyl-[acp] + NAD+ <=> trans-Tetradec-2-enoyl-[acp] + NADH + H+ (R04966, EC 1.3.1.9). Catalysed by enoyl-[acyl-carrier protein] reductase I: MCCL_0625. Alternatively: Tetradecanoyl-[acp] + NADP+ <=> trans-Tetradec-2-enoyl-[acp] + NADPH + H+ (R04967, EC 1.3.1.10). Catalysed by enoyl-[acyl-carrier protein] reductase I: MCCL_0625.
(25) Tetradecanoyl-[acp] + Malonyl-[acyl-carrier protein] => 3-Oxohexadecanoyl-[acp]. Tetradecanoyl-[acp] + Malonyl-[acyl-carrier protein] <=> 3-Oxohexadecanoyl-[acp] + CO2 + Acyl-carrier protein (R04968, EC 2.3.1.179). Catalysed by 3-oxoacyl-[acyl-carrier-protein] synthase II: MCCL_0604.
(26) 3-Oxohexadecanoyl-[acp] => (3R)-3-Hydroxypalmitoyl-[acyl-carrier protein]. (3R)-3-Hydroxypalmitoyl-[acyl-carrier protein] + NADP+ <=> 3-Oxohexadecanoyl-[acp] + NADPH + H+ (R04543, EC 1.1.1.100). Catalysed by 3-oxoacyl-[acyl-carrier protein] reductase: MCCL_0412, fabG, MCCL_0871.
(27) (3R)-3-Hydroxypalmitoyl-[acyl-carrier protein] => trans-Hexadec-2-enoyl-[acp]. (3R)-3-Hydroxypalmitoyl-[acyl-carrier protein] <=> trans-Hexadec-2-enoyl-[acp] + H2O (R04544, EC 4.2.1.59). Catalysed by 3-hydroxyacyl-[acyl-carrier-protein] dehydratase: fabA.
(28) trans-Hexadec-2-enoyl-[acp] => Hexadecanoyl-[acp]. Hexadecanoyl-[acp] + NAD+ <=> trans-Hexadec-2-enoyl-[acp] + NADH + H+ (R04969, EC 1.3.1.9). Catalysed by enoyl-[acyl-carrier protein] reductase I: MCCL_0625. Alternatively: Hexadecanoyl-[acp] + NADP+ <=> trans-Hexadec-2-enoyl-[acp] + NADPH + H+ (R04970, EC 1.3.1.10). Catalysed by enoyl-[acyl-carrier protein] reductase I: MCCL_0625.

Fatty acid biosynthesis, initiation (module M00082, complete in this genome):
(1) Acetyl-CoA => Malonyl-CoA. ATP + Acetyl-CoA + HCO3- <=> ADP + Orthophosphate + Malonyl-CoA (R00742, EC 6.4.1.2). Catalysed by acetyl-CoA carboxylase, biotin carboxylase subunit: accC (MCCL_1172), MCCL_1489; acetyl-CoA carboxylase carboxyl transferase subunit alpha: accA (MCCL_1366); acetyl-CoA carboxylase carboxyl transferase subunit beta: accD (MCCL_1367); acetyl-CoA carboxylase biotin carboxyl carrier protein: accB (MCCL_1173), MCCL_1490.
(2) Malonyl-CoA => Malonyl-[acyl-carrier protein]. Malonyl-CoA + Acyl-carrier protein <=> CoA + Malonyl-[acyl-carrier protein] (R01626, EC 2.3.1.39). Catalysed by [acyl-carrier-protein] S-malonyltransferase: fabD (MCCL_0815).
(3) From the substrate of step 1: Acetyl-CoA => Acetyl-[acyl-carrier protein]. Reaction R01624. No gene is listed for this step.
(4) Acetyl-[acyl-carrier protein] + Malonyl-[acyl-carrier protein] => Acetoacetyl-[acp]. Reaction R04355 (MCCL_0604), as in step 1 of module M00083.
Alternative to steps 3-4: Acetyl-CoA + Malonyl-[acyl-carrier protein] => Acetoacetyl-[acp]. Acetyl-CoA + Malonyl-[acyl-carrier protein] <=> Acetoacetyl-[acp] + CoA + CO2 (R10707, EC 2.3.1.180). Catalysed by 3-oxoacyl-[acyl-carrier-protein] synthase III: MCCL_0603.

Further reactions:
Hexadecanoyl-[acp] => 3-Oxostearoyl-[acp]. Hexadecanoyl-[acp] + Malonyl-[acyl-carrier protein] <=> 3-Oxostearoyl-[acp] + Acyl-carrier protein + CO2 (R07762, EC 2.3.1.179). Catalysed by 3-oxoacyl-[acyl-carrier-protein] synthase II: MCCL_0604.
3-Oxostearoyl-[acp] => (3R)-3-Hydroxyoctadecanoyl-[acyl-carrier protein]. 3-Oxostearoyl-[acp] + NADPH + H+ <=> (3R)-3-Hydroxyoctadecanoyl-[acyl-carrier protein] + NADP+ (R07763, EC 1.1.1.100). Catalysed by 3-oxoacyl-[acyl-carrier protein] reductase: MCCL_0412, fabG, MCCL_0871.
(3R)-3-Hydroxyoctadecanoyl-[acyl-carrier protein] => (2E)-Octadecenoyl-[acp]. (3R)-3-Hydroxyoctadecanoyl-[acyl-carrier protein] <=> (2E)-Octadecenoyl-[acp] + H2O (R07764, EC 2.3.1.-, 4.2.1.-). Catalysed by 3-hydroxyacyl-[acyl-carrier-protein] dehydratase: fabA.
(2E)-Octadecenoyl-[acp] => Octadecanoyl-[acyl-carrier protein]. (2E)-Octadecenoyl-[acp] + NADH + H+ <=> Octadecanoyl-[acyl-carrier protein] + NAD+ (R07765, EC 1.3.1.9). Catalysed by enoyl-[acyl-carrier protein] reductase I: MCCL_0625.

Modules complete in this genome:
Fatty acid biosynthesis, initiation (M00082)
Fatty acid biosynthesis, elongation (M00083)
